One subsystem of AGORA2 Escherichia coli 96 0932, a genome-scale metabolic model of Escherichia coli 96 0932, version 2.01: 30 reactions and 42 genes.

1. homoserine O-succinyltransferase, EC 2.3.1.46
   L-homoserine + Succinyl-CoA => CoA + O-Succinyl-L-homoserine  (cytosol)
   Genes: 1005413.3.4968.peg

2. O-succinylhomoserine lyase reversible, EC 4.2.99.9
   L-cysteine + O-Succinyl-L-homoserine <=> L-cystathionine + H+ + Succinate  (cytosol)
   Genes: EC960932_RS01770 or WP_001301705.1

3. cystathionine b-lyase, EC 4.4.1.8
   L-cystathionine + H2O => L-homocysteine + Ammonium + Pyruvate  (cytosol)
   Genes: WP_001302355.1 or EC960932_RS06515

4. Adenosylhomocysteinase, EC 3.3.1.1
   S-Adenosyl-L-homocysteine + H2O <=> Adenosine + L-homocysteine  (cytosol)
   Genes: WP_000891621.1

5. Cystathionine Beta-Synthase, EC 4.2.1.22
   L-homocysteine + L-serine => L-cystathionine + H2O  (cytosol)
   Genes: 1005413.3.3242_5.peg or 1005413.3.3249_7.peg

6. Methionine Synthase, EC 2.1.1.13
   5-Methyltetrahydrofolate + L-homocysteine => H+ + L-methionine + 5,6,7,8-Tetrahydrofolate  (cytosol)
   Genes: 1005413.3.4975.peg

7. Methionine Adenosyltransferase, EC 2.5.1.6
   ATP + H2O + L-methionine => S-Adenosyl-L-methionine + phosphate + Diphosphate  (cytosol)
   Genes: EC960932_RS31475 or EC960932_RS06825

8. Methyltransferase, EC 2.1.1.-
   5 Methyltetrahydropteroyltri L glutamate + S-Adenosyl-L-homocysteine + H+ <=> S-Adenosyl-L-methionine + Tetrahydropteroyltri L glutamate  (cytosol)
   Genes: WP_000153906.1 or EC960932_RS02330

9. S-adenosyl-L-methionine:(S)-coclaurine-N-methyltransferase
   S-Adenosyl-L-methionine + (S)-Coclaurine <=> S-Adenosyl-L-homocysteine + H+ + (S)-N-Methylcoclaurine  (cytosol)
   Genes: EC960932_RS14720 or WP_001286577.1

10. S-adenosylhomocysteine nucleosidase reversible, EC 3.2.2.9
   S-Adenosyl-L-homocysteine + H2O <=> Adenine + S-Ribosyl-L-homocysteine  (cytosol)
   Genes: EC960932_RS22655 and EC960932_RS22655

11. S-ribosylhomocysteine cleavage enzyme, EC 4.4.1.21
   S-Ribosyl-L-homocysteine => 4,5-dihydroxy-2,3-pentanedione + L-homocysteine  (cytosol)
   Genes: EC960932_RS08125 or WP_001130215.1

12. 5 methyltetrahydropteroyltriglutamate homocysteine S methyltransferase, EC 2.1.1.14
   5 Methyltetrahydropteroyltri L glutamate + L-homocysteine => L-methionine + Tetrahydropteroyltri L glutamate  (cytosol)
   Genes: 1005413.3.4779_18.peg

13. methionine g lyase, EC 4.4.1.11
   H2O + L-methionine => 2-Oxobutanoate + Methanethiol + Ammonium  (cytosol)
   Genes: EC960932_RS12460

14. O-succinylhomoserine lyase (elimination), reversible, EC 4.2.99.9
   H2O + O-Succinyl-L-homoserine <=> 2-Oxobutanoate + H+ + Ammonium + Succinate  (cytosol)
   Genes: EC960932_RS01770 or WP_001301705.1

15. L-methionine methanethiol-lyase
   L-methionine <=> 2-Aminobut-2-enoate + Methanethiol  (cytosol)
   Genes: EC960932_RS12460

16. L-methionine-S-oxide reductase, reversible, EC 1.8.4.13, 1.8.4.14
   L-Methionine Sulfoxide + Reduced thioredoxin <=> H2O + L-methionine + Oxidized thioredoxin  (cytosol)
   Genes: EC960932_RS24200

17. cysteine synthase (Thiosulfate), EC 2.5.1.47
   O-Acetyl-L-serine + Reduced thioredoxin + thiosulfate(2-) <=> Acetate + L-cysteine + H+ + Sulfite + Oxidized thioredoxin  (cytosol)
   Genes: EC960932_RS09335

18. Cysteine Desulfhydrase, EC 4.4.1.1
   L-cysteine + H2O => Hydrogen sulfide + Ammonium + Pyruvate  (cytosol)
   Genes: EC960932_RS06515 or WP_001302355.1

19. cysteine synthase, EC 2.5.1.47
   O-Acetyl-L-serine + Hydrogen sulfide => Acetate + L-cysteine + H+  (cytosol)
   Genes: 1005413.3.3242_5.peg or 1005413.3.3249_7.peg

20. Cysteine Transaminase, EC 2.6.1.1, 2.6.1.3
   2-Oxoglutarate + L-cysteine <=> L-glutamate + 3-mercaptopyruvate  (cytosol)
   Genes: WP_000612040.1

21. 2-keto-4-methylthiobutyrate transamination, EC 2.6.1.5, 2.6.1.57
   2-keto-4-methylthiobutyrate + L-glutamate => 2-Oxoglutarate + L-methionine  (cytosol)
   Genes: EC960932_RS20195

22. 3-Mercaptopyruvate:Cyanide Sulfurtransferase, EC 2.8.1.2
   3-mercaptopyruvate + Sulfite => Pyruvate + thiosulfate(2-)  (cytosol)
   Genes: EC960932_RS19225 or WP_000951221.1

23. 3-sulfolactate bisulfite-lyase
   3-Sulfolactate <=> H+ + Pyruvate + Sulfite  (cytosol)
   Genes: WP_001237796.1 or EC960932_RS13905

24. 3-Mercaptolactate:NAD+ Oxidoreductase, EC 1.1.1.27
   3-Mercaptolactate + NAD+ <=> H+ + 3-mercaptopyruvate + NADH  (cytosol)
   Genes: EC960932_RS03580

25. 3-Mercaptopyruvate Sulfurtransferase, EC 2.8.1.2
   hydrogen cyanide + 3-mercaptopyruvate => H+ + Pyruvate + thiocyanate  (cytosol)
   Genes: WP_000951221.1 or EC960932_RS19225

26. O-Acetyl-L-homoserine succinate-lyase (adding cysteine), EC 2.5.1.48
   O-Acetyl-L-homoserine + L-cysteine => Acetate + L-cystathionine + H+  (cytosol)
   Genes: 1005413.3.4903.peg

27. S-adenosyl-L-methionine:S-adenosyl-L-methionine 3-amino-3-carboxypropyltransferase
   3 S-Adenosyl-L-methionine <=> 3 5-Methylthioadenosine + 4 H+ + Nicotianamine  (cytosol)
   Genes: EC960932_RS09335

28. RE3009C
   Phosphoadenosine phosphosulfate + Reduced thioredoxin => 2 H+ + adenosine 3,5-bismonophosphate(4-) + Sulfite + Oxidized thioredoxin  (cytosol)
   Genes: (unknown gene and EC960932_RS07770) or (WP_000213028.1 or WP_000526515.1 or WP_000534648.1)

29. Serine acetyltransferase (EC 2.3.1.30)
   Acetyl-CoA + L-serine => O-Acetyl-L-serine + CoA  (cytosol)
   Genes: 1005413.3.2553_1.peg or 1005413.3.4510_1.peg or 1005413.3.667_4.peg

30. L-Serine Ammonia-Lyase Ec:4.3.1.17
   L-serine => Ammonium + Pyruvate  (cytosol)
   Genes: (WP_000622103.1 or WP_000624305.1) or ((EC960932_RS06010 or EC960932_RS13090 or EC960932_RS07590) and (EC960932_RS07590 or EC960932_RS13090 or EC960932_RS06010))

Genes: WP_000153906.1, EC960932_RS02330, WP_000891621.1, EC960932_RS22655, EC960932_RS14720, WP_001286577.1, EC960932_RS09335, EC960932_RS06515, WP_001302355.1, 1005413.3.3242_5.peg, 1005413.3.3249_7.peg, WP_000612040.1, EC960932_RS19225, WP_000951221.1, 1005413.3.4968.peg, EC960932_RS03580, EC960932_RS31475, EC960932_RS06825, 1005413.3.4903.peg, EC960932_RS12460, 1005413.3.4975.peg, EC960932_RS24200, 1005413.3.4779_18.peg, EC960932_RS07770, WP_000213028.1, WP_000526515.1, WP_000534648.1, EC960932_RS08125, WP_001130215.1, 1005413.3.2553_1.peg, 1005413.3.4510_1.peg, 1005413.3.667_4.peg, EC960932_RS01770, WP_001301705.1, WP_001237796.1, EC960932_RS13905, EC960932_RS20195, WP_000622103.1, WP_000624305.1, EC960932_RS06010, EC960932_RS13090, EC960932_RS07590

Subsystem: Methionine and cysteine metabolism